One subsystem of Path2Models BMID000000140205, a genome-scale metabolic model of Shewanella sediminis (strain HAW-EB3): 7 reactions and 8 genes.
The model assigns no subsystems; reactions are grouped by the KEGG pathway of their KEGG reaction, so a group may be only a fragment of its pathway. Arrows are two-way because the pipeline did not curate directions.

1. D-glyceraldehyde-3-phosphate aldose-ketose-isomerase, EC 5.3.1.1
   glycerone phosphate <=> D-glyceraldehyde 3-phosphate  (intracellular)
   Genes: Ssed_3393 or MetaCyc_GH7Q_3513_MONOMER
   KEGG R01015

2. 1D-myo-Inositol 4-phosphate phosphohydrolase, EC 3.1.3.25
   H2O + 1D-myo-inositol 4-phosphate(2-) <=> myo-inositol + phosphate  (intracellular)
   Genes: Ssed_2875 or MetaCyc_GH7Q_2973_MONOMER
   KEGG R01186

3. 1D-myo-Inositol 3-phosphate phosphohydrolase, EC 3.1.3.25
   H2O + 1D-myo-inositol 3-phosphate(2-) <=> myo-inositol + phosphate  (intracellular)
   Genes: Ssed_2875 or MetaCyc_GH7Q_2973_MONOMER
   KEGG R01187

4. 1D-myo-Inositol 1-phosphate phosphohydrolase, EC 3.1.3.25
   H2O + 1D-myo-inositol 1-phosphate(2-) <=> myo-inositol + phosphate  (intracellular)
   Genes: Ssed_2875
   KEGG R01185

5. 1D-myo-inositol-3-phosphate lyase (isomerizing), EC 5.5.1.4
   beta-D-glucose 6-phosphate(2-) <=> 1D-myo-inositol 3-phosphate(2-)  (intracellular)
   KEGG R07324

6. 3-Oxopropanoate:NAD+ oxidoreductase (decarboxylating, CoA-acetylating), EC 1.2.1.-, 1.2.1.18, 1.2.1.27
   CoA + 3-oxopropanoate + NAD(+) <=> NADH(2-) + CO(2) + acetyl-CoA(4-)  (intracellular)
   Genes: Ssed_1043 or Ssed_1474 or MetaCyc_GH7Q_1068_MONOMER or MetaCyc_GH7Q_1517_MONOMER
   KEGG R00705

7. 3-Oxopropanoate:NADP+ oxidoreductase (decarboxylating, CoA-acetylating), EC 1.2.1.-, 1.2.1.18
   CO(2) + acetyl-CoA(4-) + NADPH <=> CoA + 3-oxopropanoate + NADP(+)  (intracellular)
   Genes: Ssed_1043 or Ssed_1474
   KEGG R00706

Subsystem: Inositol phosphate metabolism